Exchange reactions in Homo sapiens
Subsystem of backUp (SysBioChalmers/LiverCellMetabolismSimulation), a genome-scale metabolic model of Homo sapiens. It holds 461 reactions.

Boundary reactions, compartment s, both ways: benzo[a]pyrene; naphthalene; aflatoxin B1; trichloroethene; bromobenzene; 7,12-dimethylbenz[a]anthracene; 4-(n-nitrosomethylamino)-1-(3-pyridyl)-1-butanone; 1-nitronaphthalene; 1,1-dichloroethylene; 1,2-dibromoethane; TAG-extraction; propanoate; butyrate; valeric acid; hexanoic acid; heptylic acid; octanoic acid; nonanoic acid; decanoic acid; undecylic acid; NEFA blood pool in; glucose; H2O; alanine; asparagine; glutamine; tyrosine; cysteine; arginine; glycine; proline; serine; aspartate; glutamate; Pi; NH3; sulfate; urate; Fe2+; Na+; HCO3-; H+; zinc; K+; Ca2+; choline; ethanolamine; glycerol; acetate; ornithine; sulfite; phospholipids extracellular pool; methylimidazoleacetic acid; 4-aminobutyrate; dopamine; noradrenaline; 5-hydroxy-L-tryptophan; adrenaline; Fe3+; D-aspartate; D-alanine; ethanol; 5-formyl-THF; PNP; lactose; H2S; 1-methylnicotinamide; thiamin-P; thiamin-PPP; heme; dihydroneopterin; biotin; biocytin; heparan sulfate proteoglycan; keratan sulfate I; keratan sulfate I, degradation product 1; keratan sulfate II (core 2-linked); keratan sulfate II (core 4-linked); chondroitin sulfate A (GalNAc4S-GlcA) proteoglycan; chondroitin sulfate B - dermatan sulfate (IdoA2S-GalNAc4S) proteoglycan; chondroitin sulfate C (GalNAc6S-GlcA) proteoglycan; chondroitin sulfate D (GlcNAc6S-GlcA2S) proteoglycan; chondroitin sulfate E (GalNAc4,6diS-GlcA) proteoglycan; hyaluronate; hyaluronan biosynthesis, precursor 1; de-Fuc form of PA6; PA6; n2m2nmasn; sialyl-Tn antigen; disialyl-T antigen; estradiol-17beta 3-glucuronide; LPL; sarcosine; acetoacetate; pyruvate; (R)-3-hydroxybutanoate; L-lactate; D-lactate; mannose; xylitol; fructose; galactose; ADP-ribose; nicotinate; riboflavin; pyridoxine; pantothenate; folate; retinol; iodide; nitrite; chloride; alpha-tocopherol; alpha-tocotrienol; gamma-tocopherol; gamma-tocotrienol; ITP; dITP; hemoglobin; ascorbate; thiamin; hydrogen-cyanide; homoserine; lepidimoide; leukotriene F4; malonate; oxalate; chitin-component; lipoic acid; glucosamine; selenate; 2-acetyl-1-alkyl-sn-glycero-3-phosphocholine; 1-organyl-2-lyso-sn-glycero-3-phosphocholine; citrulline; apoC-lys; D-xylose; glycophosphatidylinositol-(GPI)-anchored-protein-precursor; 10-formyl-THF; 10-formyl-THF-glu(5); 10-formyl-THF-glu(6); 10-formyl-THF-glu(7); fatty acid-retinol pool; 13-cis-retinoyl-glucuronide; 24R,25-dihyoxyvitamin D2; (24R)-24,25-dihydroxycalciol; 4-nitrocatechol; 25-hydroxyvitamin D2; calcidiol; 2-hydroxybutyrate; 2-methylcitrate.
Boundary reactions, compartment s, both ways: 3,4-dihydroxyphenylethyleneglycol; L-dopa; cGMP; L-3-amino-isobutanoate; D-3-amino-isobutanoate; 4-hydroxy-debrisoquine; 4-hydroxyphenylacetate; isocaproic-aldehyde; 4-hydroxy-tolbutamide; 4-nitrophenyl-sulfate; 4-pyridoxate; 5-alpha-dihydrotestosterone; 5alpha-dihydrotestosterone-glucuronide; 5alpha-dihydrotestosterone-sulfate; pentaglutamyl-folate(DHF); 5-hydroxy-omeprazole; 5-methyl-THF; pentaglutamyl-folate(THF); hexaglutamyl-folate(DHF); 6beta-hydroxytestosterone; hexaglutamyl-folate(THF); heptaglutamyl-folate(DHF); heptaglutamyl-folate(THF); L-arabitol; acetaldehyde; acetone; type III A glycolipid; type IIIAb; N-acetylglucosamine; acetylcholine; sialyl(1,3)-sialyl(2,6)-galactosylgloboside; sialyl(2,3)-sialyl(2,6)-galactosylgloboside; 3,8-LD1; disialylgalactosylgloboside; VI3NeuAc-nLc6Cer; adenine; adenosine; ADP; ADP-ribose-2-phosphate; etiocholan-3alpha-ol-17-one 3-glucuronide; 1-alkyl-2-lysoglycerol-3-phosphocholine; AKG; beta-alanine; aldosterone; AMP; androsterone; androsterone-glucuronide; antipyrine; alpha-pinene-oxide; (+)-alpha-pinene; 20alpha-hydroxy-4-pregnen-3-one; aquacob(III)alamin; L-arabinose; bilirubin-bisglucuronoside; bilirubin-monoglucuronoside; bilirubin; cAMP; beta-carotene; (-)-trans-carveol; calcitroic acid; cys-gly; cholate; glycocholate; taurocholate; glycochenodeoxycholate; taurochenodeoxycholate; cholesterol; citrate; CMP; CO; coumarin; creatine; cytosine; L-carnitine; cortisol; corticosterone; cytidine; deoxycytidine; deoxyadenosine; 5-deoxyadenosine; debrisoquin; deoxyguanosine; dehydroascorbic acid; dehydroepiandrosterone sulfate; dihydrofolate; digalactosylceramidesulfate; deoxyinosine; edaravone; 2,6-dimethylheptanoyl-carnitine; dopamine-3-O-sulfate; deoxyribose; deoxyuridine; aflatoxin B1-exo-8,9-epoxide; ebastine; hydroxylated-ebastine; estradiol-17beta; 16-glucuronide-estriol; estrone-glucuronide; estrone 3-sulfate; formate; III3Fuc-nLc6Cer; glycolipid; fucacgalfucgalacglcgalgluside heparan sulfate; IV3NeuAc,III3Fuc-nLc4Cer; IV3Neu5Ac,III4Fuc-Lc4Cer; fucfuc132galacglcgal14acglcgalgluside heparan sulfate; fucfucfucgalacglc13galacglcgal14acglcgalgluside heparan sulfate; fucfucfucgalacglcgal14acglcgalgluside heparan sulfate; lacto-N-fucopentaosyl-III-ceramide; fucgalfucgalacglcgalgluside heparan sulfate; fucosyl-galactosylgloboside; 6-deoxy-L-galactose; gal-glcnac-gal-globoside; galfuc12gal14acglcgalgluside heparan sulfate; galfucgalacglcgal14acglcgalgluside heparan sulfate; galgalfucfucgalacglcgalacglcgal14acglcgalgluside heparan sulfate; galgalgalthcrm heparan sulfate; globoside; GD1beta; (5-L-glutamyl)-L-amino acid; GD1c; GDP; betaine; glycerate; GMP; GP1c; GP1calpha; GQ1b; GQ1balpha; guanosine; GT1a; GSSG; GSH; GTP; guanine; H2O2; 4-hydroxy-17beta-estradiol; umbelliferone; 6-hydroxypaclitaxel; hypoxanthine; IDP; IMP; inositol; inosine; cystine; leukotriene A4; leukotriene B4; leukotriene C4; LTD4; leukotriene E4.
Boundary reactions, compartment s, both ways: limonene; maltose; maltotriose; methanol; L-metanephrine; 3-mercaptolactate-cysteine-disulfide; methylglyoxal; NAD+; NADP+; nicotinamide; nifedipine; hydroxy-nifedipine; NO; norepinephrine sulfate; O2-; 9-O-acetylated-GD3; 9-O-acetylated-GT3; hydroxide; omeprazole; (1R,2S)-naphthalene 1,2-oxide; [protein]-L-lysine; perillyl alcohol; phenylacetylglutamine; phylloquinone; progesterone; D-proline; prostaglandin D2; prostaglandin E1; prostaglandin E2; prostaglandin F2alpha; pyridoxamine; pyridoxal; ribitol; retinoate; retinoyl-glucuronide; ribose; D-serine; (S)-3-sulfolactate; sphingosylphosphorylcholine; sphinganine-1-phosphate; sphingosine-1-phosphate; serotonin; starch structure 1; starch structure 2; succinate; sucrose; D-tagatose; taurine; paclitaxel; thiocyanate; THF; thymine; thymidine; thyroxine; tolbutamide; trehalose; triiodothyronine; 3,5,3-triiodothyronine-4-sulfate; testosterone; testosterone glucuronide; testosterone sulfate; thiosulfate; thromboxane A2; tyramine-O-sulfate; UDP; UMP; uracil; urea; uridine; UTP; vitamin D2; vitamin D3; 12-hydroxydodecanoic acid; 14-hydroxytetradecanoic acid; 16-hydroxyhexadecanoic acid; 19-hydroxytestosterone; galactosylglycerol; maltodecaose; phenylacetylglycine; XTP; itaconate; estriol; etiocholanolone; D-ornithine; D-arginine; ADP-glucose; ADP-mannose; D-ribulose; creatinine; glucose-1,6-bisphosphate; hyodeoxycholate; glycodeoxycholate; L-iduronic acid; 4-nitrophenyl-phosphate; 5-L-gamma-glutamyl; agmatine; D-glucitol; G00022; G00032; G00086; N-acetyl-D-mannosamine; orotate; pyridoxal-phosphate; spermine dialdehyde; xanthurenate; homovanillate; G00040; G00079; G00082; G00083; V3(NeuAc)2-Gb5Cer; n5m2masn; coproporphyrin I; coproporphyrin III; gpi_sig; dgpi_prot heparan sulfate; dem2emgacpail_prot heparan sulfate; glcnac-alpha-1,4-core 2; 3-deoxy-D-glycero-D-galacto-2-nonulosonic acid; eumelanin; core 5; core 7; core 8; mem2emgacpail_prot heparan sulfate; 4-hydroxyretinoic acid; m3gacpail_prot heparan sulfate; spermine; dolichol; glycogen; albumin.
Boundary reactions, compartment s, leaves the system: chylomicron; VLDL; HDL; LDL; chylomicron remnant; VLDL remnant; HDL remnant; LDL remnant; SMCFA-blood-pool; linoleate; linolenate; phytanic acid; histidine; isoleucine; leucine; lysine; methionine; phenylalanine; threonine; tryptophan; valine; O2; VLDL; HDL; LDL; chylomicron remnant; VLDL remnant; HDL remnant; LDL remnant; NEFA blood pool out; CO2.